De Novo Triacylglycerol Biosynthesis TG(18:3(6Z,9Z,12Z)/20:0/20:4(8Z,11Z,14Z,17Z)) (SMP0090947, PW091967)

Organism: Rattus norvegicus
Category: Metabolic
Propagated by homology from PW025350

Summary
A triglyceride (TG, triacylglycerol, TAG, or triacylglyceride) is an ester derived from glycerol and three fatty acids. Triglycerides are the main constituents of body fat in humans and other animals, as well as vegetable fat. They are also present in the blood to enable the bidirectional transference of adipose fat and blood glucose from the liver, and are a major component of human skin oils (Wikipedia). De novo biosynthesis of triglycerides is also known as the phosphatidic acid pathway, and it is mainly associated with the liver and adipose tissue. All membrane-localized enzymes are coloured dark green in the image. First, dihydroxyacetone phosphate (or glycerone phosphate) from glycolysis is used by the cytosolic enzyme glycerol-3-phosphate dehydrogenase [NAD(+)] to synthesize sn-glycerol 3-phosphate. Second, the mitochondrial outer membrane enzyme glycerol-3-phosphate acyltransferase esterifies an acyl-group to the sn-1 position of sn-glycerol 3-phosphate to form 1-acyl-sn-glycerol 3-phosphate (lysophosphatidic acid or LPA). The next three steps are localized to the endoplasmic reticulum membrane. The enzyme 1-acyl-sn-glycerol-3-phosphate acyltransferase converts LPA into phosphatidic acid (1,2-diacyl-sn-glycerol 3-phosphate) by esterifying an acyl-group to the sn-2 position of the glycerol backbone. Next, magnesium-dependent phosphatidate phosphatase catalyzes the conversion of phosphatidic acid into diacylglycerol. Last, the enzyme diacylglycerol O-acyltransferase synthesizes triacylglycerol from diacylglycerol and a fatty acyl-CoA.

Proteins
Glycerol-3-phosphate dehydrogenase [NAD(+)] (Gpd1l, D3ZAP9); Glycerol-3-phosphate acyltransferase 2, mitochondrial (Gpat2, D3ZI76); 1-acylglycerol-3-phosphate O-acyltransferase 1; Lipin 2; Diacylglycerol O-acyltransferase 1 (Dgat1, Q9ERM3)

Metabolites
Coenzyme A; DG(18:3(6Z,9Z,12Z)/20:0/0:0); Dihydroxyacetone phosphate; Eicosanoyl-CoA; Eicosatetraenoyl-CoA; Glycerol 3-phosphate; Hydrogen Ion; LPA(18:3(6Z,9Z,12Z)/0:0); NAD; NADH; PA(18:3(6Z,9Z,12Z)/20:0); Phosphate; TG(18:3(6Z,9Z,12Z)/20:0/20:4(8Z,11Z,14Z,17Z)); Water; gamma-Linolenoyl-CoA

Steps
1. NADH + Dihydroxyacetone phosphate + Hydrogen Ion => NAD + Glycerol 3-phosphate; catalysed by Glycerol-3-phosphate dehydrogenase [NAD(+)], cytoplasmic (Gpd1l)
2. gamma-Linolenoyl-CoA + Glycerol 3-phosphate => Coenzyme A + LPA(18:3(6Z,9Z,12Z)/0:0); catalysed by Glycerol-3-phosphate acyltransferase 2, mitochondrial (Gpat2)
3. Transport: LPA(18:3(6Z,9Z,12Z)/0:0) [Mitochondrial Outer Membrane] => LPA(18:3(6Z,9Z,12Z)/0:0) [Endoplasmic Reticulum Membrane]
4. Eicosanoyl-CoA + LPA(18:3(6Z,9Z,12Z)/0:0) => Coenzyme A + PA(18:3(6Z,9Z,12Z)/20:0); catalysed by 1-acylglycerol-3-phosphate O-acyltransferase 1
5. Water + PA(18:3(6Z,9Z,12Z)/20:0) => DG(18:3(6Z,9Z,12Z)/20:0/0:0) + Phosphate; catalysed by Lipin 2
6. DG(18:3(6Z,9Z,12Z)/20:0/0:0) + Eicosatetraenoyl-CoA => Coenzyme A + TG(18:3(6Z,9Z,12Z)/20:0/20:4(8Z,11Z,14Z,17Z)); catalysed by Diacylglycerol O-acyltransferase (Dgat1)

Linked pathways
Glycolysis via Dihydroxyacetone phosphate